Tryptophan metabolism in Microcystis aeruginosa PCC 7005
Subsystem of Microcystis_aeruginosa_PCC_7005_net_KBase_model (jackmeersman/ComputationalBiologyResearch), a genome-scale metabolic model of Microcystis aeruginosa PCC 7005. It holds 5 reactions and 2 genes.
The model file names no subsystems; reactions are grouped by the subsystem or pathway that their identifiers have in BiGG, VMH, KEGG or MetaCyc, so a group may be only a fragment of its pathway.

- CO2 + 5-Hydroxykynurenamine <=> H+ + 5-Hydroxykynurenine in the cytosol_0. 5-Hydroxykynurenamine decarboxy-lyase (EC 4.1.1.28), encoded by kb|g.215702.CDS.876.
- L-Tryptophan + H+ => CO2 + Tryptamine in the cytosol_0. L-Tryptophan decarboxy-lyase (EC 4.1.1.105, 4.1.1.28), encoded by kb|g.215702.CDS.876.
- H2O + NADP + 5-(2'-Formylethyl)-4,6-dihydroxypicolinate <=> NADPH + 2 H+ + 5-(2'-Carboxyethyl)-4,6-dihydroxypicolinate in the cytosol_0. rxn03366 (EC 1.2.1.-), encoded by kb|g.215702.CDS.4000.
- H2O + NAD + 5-(2'-Formylethyl)-4,6-dihydroxypicolinate <=> NADH + 2 H+ + 5-(2'-Carboxyethyl)-4,6-dihydroxypicolinate in the cytosol_0. rxn03365 (EC 1.2.1.-), encoded by kb|g.215702.CDS.4000.
- H+ + 5-Hydroxy-L-tryptophan <=> CO2 + Serotonin in the cytosol_0. 5-Hydroxy-L-tryptophan decarboxy-lyase (EC 4.1.1.28), encoded by kb|g.215702.CDS.876.